AGORA2 Streptococcus agalactiae str Gottschalk 992B: Transport, extracellular (part 1 of 3)
Organism: Streptococcus agalactiae str Gottschalk 992B
468 reactions and 122 genes.

reaction | equation | compartment | EC | gene rule | PMID
Transport of D-Glucuronate (in),1-hydroxy S-ibuprofen-glucuronide | 1-hydroxy S-ibuprofen-glucuronide [extracellular space] -> 1-hydroxy S-ibuprofen-glucuronide [cytosol] | several | - | 1154890.3.1788_58.peg | -
beta-glucuronidase reaction product export,1-hydroxy S-ibuprofen | 1-hydroxy S-ibuprofen [cytosol] -> 1-hydroxy S-ibuprofen [extracellular space] | several | - | - | -
transport of D-Glucuronate 1-OH-midazolam-glucuronide | 1-OH-midazolam-glucuronide [extracellular space] -> 1-OH-midazolam-glucuronide [cytosol] | several | - | 1154890.3.1788_58.peg | -
beta-glucuronidase reaction product export 1-OH-midazolam | 1-OH-midazolam [cytosol] -> 1-OH-midazolam [extracellular space] | several | - | - | -
transport of D-Glucuronate 2-hydroxy-atorvastatin-acyl-glucuronide | 2-hydroxy-atorvastatin-acyl-glucuronide [extracellular space] -> 2-hydroxy-atorvastatin-acyl-glucuronide [cytosol] | several | - | 1154890.3.1788_58.peg | -
beta-glucuronidase reaction product export 2-hydroxy-atorvastatin-acid / ortho-hydroxy-atorvastatin acid | 2-hydroxy-atorvastatin-acid / ortho-hydroxy-atorvastatin acid [cytosol] -> 2-hydroxy-atorvastatin-acid / ortho-hydroxy-atorvastatin acid [extracellular space] | several | - | - | -
transport of D-Glucuronate 2-hydroxy-atorvastatin-lactone-glucuronide | 2-hydroxy-atorvastatin-lactone-glucuronide [extracellular space] -> 2-hydroxy-atorvastatin-lactone-glucuronide [cytosol] | several | - | 1154890.3.1788_58.peg | -
beta-glucuronidase reaction product export 2-hydroxy-atorvastatin-lactone / ortho-hydroxy-atorvastatin lactone | 2-hydroxy-atorvastatin-lactone / ortho-hydroxy-atorvastatin lactone [cytosol] -> 2-hydroxy-atorvastatin-lactone / ortho-hydroxy-atorvastatin lactone [extracellular space] | several | - | - | -
Transport of D-Glucuronate (in),2-hydroxy S-ibuprofen-glucuronide | 2-hydroxy S-ibuprofen-glucuronide [extracellular space] -> 2-hydroxy S-ibuprofen-glucuronide [cytosol] | several | - | 1154890.3.1788_58.peg | -
beta-glucuronidase reaction product export,2-hydroxy-S-ibuprofen | 2-hydroxy-S-ibuprofen [cytosol] -> 2-hydroxy-S-ibuprofen [extracellular space] | several | - | - | -
transport of D-Glucuronate 2-Hydroxy Carbamazepine Glucuronide | 2-Hydroxy Carbamazepine Glucuronide [extracellular space] -> 2-Hydroxy Carbamazepine Glucuronide [cytosol] | several | - | 1154890.3.1788_58.peg | -
beta-glucuronidase reaction product export 2-Hydroxycarbamazepine | 2-Hydroxycarbamazepine [cytosol] -> 2-Hydroxycarbamazepine [extracellular space] | several | - | - | -
transport of D-Glucuronate 2-Hydroxymetronidazole Glucuronide | 2-Hydroxymetronidazole Glucuronide [extracellular space] -> 2-Hydroxymetronidazole Glucuronide [cytosol] | several | - | 1154890.3.1788_58.peg | -
beta-glucuronidase reaction product export 2-Hydroxymetronidazole | 2-Hydroxymetronidazole [cytosol] -> 2-Hydroxymetronidazole [extracellular space] | several | - | - | -
Transport of D-Glucuronate (in),3-hydroxy S-ibuprofen-glucuronide | 3-hydroxy S-ibuprofen-glucuronide [extracellular space] -> 3-hydroxy S-ibuprofen-glucuronide [cytosol] | several | - | 1154890.3.1788_58.peg | -
beta-glucuronidase reaction product export,3-hydroxy S-ibuprofen | 3-hydroxy S-ibuprofen [cytosol] -> 3-hydroxy S-ibuprofen [extracellular space] | several | - | - | -
beta-glucuronidase reaction product export 3-methoxy-acetaminophen | 3-methoxy-acetaminophen [cytosol] -> 3-methoxy-acetaminophen [extracellular space] | several | - | - | -
transport of D-Glucuronate 3-Hydroxy Carbamazepine Glucuronide | 3-Hydroxy Carbamazepine Glucuronide [extracellular space] -> 3-Hydroxy Carbamazepine Glucuronide [cytosol] | several | - | 1154890.3.1788_58.peg | -
beta-glucuronidase reaction product export 3-Hydroxycarbamazepine | 3-Hydroxycarbamazepine [cytosol] -> 3-Hydroxycarbamazepine [extracellular space] | several | - | - | -
transport of D-Glucuronate 3-Hydroxydesloratadine Glucuronide | 3-Hydroxydesloratadine Glucuronide [extracellular space] -> 3-Hydroxydesloratadine Glucuronide [cytosol] | several | - | 1154890.3.1788_58.peg | -
beta-glucuronidase reaction product export 3-Hydroxydesloratadine | 3-Hydroxydesloratadine [cytosol] -> 3-Hydroxydesloratadine [extracellular space] | several | - | - | -
transport of D-Glucuronate 3-Hydroxy N-Desethylamiodarone Glucuronide (3-Hydroxy_MDEA_Glc) (M15) | 3-Hydroxy N-Desethylamiodarone Glucuronide (3-Hydroxy_MDEA_Glc) (M15) [extracellular space] -> 3-Hydroxy N-Desethylamiodarone Glucuronide (3-Hydroxy_MDEA_Glc) (M15) [cytosol] | several | - | 1154890.3.1788_58.peg | -
beta-glucuronidase reaction product export 3-Hydroxy N-Desethylamiodarone (3-Hydroxy_MDEA) (M8) | 3-Hydroxy N-Desethylamiodarone (3-Hydroxy_MDEA) (M8) [cytosol] -> 3-Hydroxy N-Desethylamiodarone (3-Hydroxy_MDEA) (M8) [extracellular space] | several | - | - | -
transport of D-Glucuronate 3-Hydroxymorphinan O-Glucuronide | 3-Hydroxymorphinan O-Glucuronide [extracellular space] -> 3-Hydroxymorphinan O-Glucuronide [cytosol] | several | - | 1154890.3.1788_58.peg | -
beta-glucuronidase reaction product export 3-Hydroxymorphinan | 3-Hydroxymorphinan [cytosol] -> 3-Hydroxymorphinan [extracellular space] | several | - | - | -
transport of D-Glucuronate 4-Dehydroxytempol 1-O-Glucuronide | 4-Dehydroxytempol 1-O-Glucuronide [extracellular space] -> 4-Dehydroxytempol 1-O-Glucuronide [cytosol] | several | - | 1154890.3.1788_58.peg | -
beta-glucuronidase reaction product export 4-Dehydroxytempol | 4-Dehydroxytempol [cytosol] -> 4-Dehydroxytempol [extracellular space] | several | - | - | -
transport of D-Glucuronate 4-OH-midazolam-glucuronide | 4-OH-midazolam-glucuronide [extracellular space] -> 4-OH-midazolam-glucuronide [cytosol] | several | - | 1154890.3.1788_58.peg | -
beta-glucuronidase reaction product export 4-OH-midazolam | 4-OH-midazolam [cytosol] -> 4-OH-midazolam [extracellular space] | several | - | - | -
transport of D-Glucuronate 4-Hydroxydiclofenac Glucuronide | 4-Hydroxydiclofenac Glucuronide [extracellular space] -> 4-Hydroxydiclofenac Glucuronide [cytosol] | several | - | 1154890.3.1788_58.peg | -
beta-glucuronidase reaction product export 4-Hydroxydiclofenac | 4-Hydroxydiclofenac [cytosol] -> 4-Hydroxydiclofenac [extracellular space] | several | - | - | -
transport of D-Glucuronate 4-Hydroxybenzyl Ketoprofen Glucuronide | 4-Hydroxybenzyl Ketoprofen Glucuronide [extracellular space] -> 4-Hydroxybenzyl Ketoprofen Glucuronide [cytosol] | several | - | 1154890.3.1788_58.peg | -
beta-glucuronidase reaction product export 4-Hydroxybenzyl Ketoprofen | 4-Hydroxybenzyl Ketoprofen [cytosol] -> 4-Hydroxybenzyl Ketoprofen [extracellular space] | several | - | - | -
transport of D-Glucuronate 4-Hydroxy Levamisole Glucuronide | 4-Hydroxy Levamisole Glucuronide [extracellular space] -> 4-Hydroxy Levamisole Glucuronide [cytosol] | several | - | 1154890.3.1788_58.peg | -
beta-glucuronidase reaction product export 4-Hydroxy Levamisole (M1) | 4-Hydroxy Levamisole (M1) [cytosol] -> 4-Hydroxy Levamisole (M1) [extracellular space] | several | - | - | -
transport of D-Glucuronate 4-Hydroxymethamphetamine Glucuronide | 4-Hydroxymethamphetamine Glucuronide [extracellular space] -> 4-Hydroxymethamphetamine Glucuronide [cytosol] | several | - | 1154890.3.1788_58.peg | -
beta-glucuronidase reaction product export 4-Hydroxymethamphetamine | 4-Hydroxymethamphetamine [cytosol] -> 4-Hydroxymethamphetamine [extracellular space] | several | - | - | -
transport of D-Glucuronate 4-Hydroxypropranolol Glucuronide | 4-Hydroxypropranolol Glucuronide [extracellular space] -> 4-Hydroxypropranolol Glucuronide [cytosol] | several | - | 1154890.3.1788_58.peg | -
beta-glucuronidase reaction product export 4-Hydroxypropanolol | 4-Hydroxypropanolol [cytosol] -> 4-Hydroxypropanolol [extracellular space] | several | - | - | -
transport of D-Glucuronate 4-Hydroxy Triazolam Glucuronide | 4-Hydroxy Triazolam Glucuronide [extracellular space] -> 4-Hydroxy Triazolam Glucuronide [cytosol] | several | - | 1154890.3.1788_58.peg | -
beta-glucuronidase reaction product export 4-Hydroxytriazolam | 4-Hydroxytriazolam [cytosol] -> 4-Hydroxytriazolam [extracellular space] | several | - | - | -
transport of D-Glucuronate 4-Hydroxyvoriconazole Glucuronide | 4-Hydroxyvoriconazole Glucuronide [extracellular space] -> 4-Hydroxyvoriconazole Glucuronide [cytosol] | several | - | 1154890.3.1788_58.peg | -
beta-glucuronidase reaction product export 4-Hydroxyvoriconazole | 4-Hydroxyvoriconazole [cytosol] -> 4-Hydroxyvoriconazole [extracellular space] | several | - | - | -
transport of D-Glucuronate 5-hydroxy-fluvastatin-glucuronide | 5-hydroxy-fluvastatin-glucuronide [extracellular space] -> 5-hydroxy-fluvastatin-glucuronide [cytosol] | several | - | 1154890.3.1788_58.peg | -
beta-glucuronidase reaction product export 5-hydroxy-fluvastatin | 5-hydroxy-fluvastatin [cytosol] -> 5-hydroxy-fluvastatin [extracellular space] | several | - | - | -
transport of D-Glucuronate 5-Hydroxy-Sulfapyridine-O-Glucuronide | 5-Hydroxy-Sulfapyridine-O-Glucuronide [extracellular space] -> 5-Hydroxy-Sulfapyridine-O-Glucuronide [cytosol] | several | - | 1154890.3.1788_58.peg | -
beta-glucuronidase reaction product export 5-Hydroxy-Sulfapyridine | 5-Hydroxy-Sulfapyridine [cytosol] -> 5-Hydroxy-Sulfapyridine [extracellular space] | several | - | - | -
transport of D-Glucuronate 6-beta-OH-gliclazide-glucuronide | 6-beta-OH-gliclazide-glucuronide [extracellular space] -> 6-beta-OH-gliclazide-glucuronide [cytosol] | several | - | 1154890.3.1788_58.peg | -
beta-glucuronidase reaction product export 6-beta-OH-gliclazide | 6-beta-OH-gliclazide [cytosol] -> 6-beta-OH-gliclazide [extracellular space] | several | - | - | -
transport of D-Glucuronate 6-hydroxy-fluvastatin-glucuronide | 6-hydroxy-fluvastatin-glucuronide [extracellular space] -> 6-hydroxy-fluvastatin-glucuronide [cytosol] | several | - | 1154890.3.1788_58.peg | -
beta-glucuronidase reaction product export 6-hydroxy-fluvastatin | 6-hydroxy-fluvastatin [cytosol] -> 6-hydroxy-fluvastatin [extracellular space] | several | - | - | -
Transport of D-Glucuronate (in),7-beta-OH-gliclazide-glucuronide | 7-beta-OH-gliclazide-glucuronide [extracellular space] -> 7-beta-OH-gliclazide-glucuronide [cytosol] | several | - | 1154890.3.1788_58.peg | -
beta-glucuronidase reaction product export,7-beta-OH-gliclazide | 7-beta-OH-gliclazide [cytosol] -> 7-beta-OH-gliclazide [extracellular space] | several | - | - | -
transport of D-Glucuronate 7-hydroxy-Efavirenz Glucuronide | 7-hydroxy-Efavirenz Glucuronide [extracellular space] -> 7-hydroxy-Efavirenz Glucuronide [cytosol] | several | - | 1154890.3.1788_58.peg | -
beta-glucuronidase reaction product export 7-hydroxy-Efavirenz | 7-hydroxy-Efavirenz [cytosol] -> 7-hydroxy-Efavirenz [extracellular space] | several | - | - | -
transport of D-Glucuronate 8 14-Dihydroxyefavirenz Glucuronide | 8,14-Dihydroxyefavirenz Glucuronide [extracellular space] -> 8,14-Dihydroxyefavirenz Glucuronide [cytosol] | several | - | 1154890.3.1788_58.peg | -
beta-glucuronidase reaction product export 8 14-Dihydroxyefavirenz | 8,14-Dihydroxyefavirenz [cytosol] -> 8,14-Dihydroxyefavirenz [extracellular space] | several | - | - | -
transport of D-Glucuronate 8-hydroxy-Efavirenz Glucuronide | 8-hydroxy-Efavirenz Glucuronide [extracellular space] -> 8-hydroxy-Efavirenz Glucuronide [cytosol] | several | - | 1154890.3.1788_58.peg | -
beta-glucuronidase reaction product export 8-hydroxy-Efavirenz | 8-hydroxy-Efavirenz [cytosol] -> 8-hydroxy-Efavirenz [extracellular space] | several | - | - | -
Acetaldehyde Reversible Transport | Acetaldehyde [extracellular space] <-> Acetaldehyde [cytosol] | several | - | - | -
N-acetylglucosamine transport via proton symport irreversible | N-acetyl-D-glucosamine [extracellular space] + proton [extracellular space] -> N-acetyl-D-glucosamine [cytosol] + proton [cytosol] | several | - | - | -
N-Acetyl-D-glucosamine transport via PEP:Pyr PTS | N-acetyl-D-glucosamine [extracellular space] + Phosphoenolpyruvate [cytosol] -> N-acetyl-D-glucosamine 6-phosphate(2-) [cytosol] + Pyruvate [cytosol] | several | 2.7.1.69 | unknown genes and SAG0214_RS112955 | -
transport of D-Glucuronate Acetaminophen glucuronide | Acetaminophen glucuronide [extracellular space] -> Acetaminophen glucuronide [cytosol] | several | - | 1154890.3.1788_58.peg | -
transport of D-Glucuronate Acetaminophen Glucuronide | Acetaminophen Glucuronide [extracellular space] -> Acetaminophen Glucuronide [cytosol] | several | - | 1154890.3.1788_58.peg | -
beta-glucuronidase reaction product export Acetaminophen | acetaminophen/ paracetamol [cytosol] -> acetaminophen/ paracetamol [extracellular space] | several | - | - | -
N-acetylneuraminic acid uptake via ABC transporter | N-acetylneuraminate [extracellular space] + ATP [cytosol] + Water [cytosol] -> N-acetylneuraminate [cytosol] + ADP [cytosol] + proton [cytosol] + hydrogenphosphate [cytosol] | several | - | - | -
R acetoin diffusion | (R)-Acetoin [extracellular space] <-> (R)-Acetoin [cytosol] | several | - | - | -
transport of D-Glucuronate Acetyl 4-Aminobenzoylglycine Glucuronide | Acetyl 4-Aminobenzoylglycine Glucuronide [extracellular space] -> Acetyl 4-Aminobenzoylglycine Glucuronide [cytosol] | several | - | 1154890.3.1788_58.peg | -
beta-glucuronidase reaction product export Acetyl 4-Aminobenzoylglycine | Acetyl 4-Aminobenzoylglycine [cytosol] -> Acetyl 4-Aminobenzoylglycine [extracellular space] | several | - | - | -
acetate transporter | Acetate [extracellular space] <-> Acetate [cytosol] | several | - | - | -
Adenosylcobalamin transport via ABC system | Adenosylcobalamin [extracellular space] + ATP [cytosol] + Water [cytosol] -> Adenosylcobalamin [cytosol] + ADP [cytosol] + proton [cytosol] + hydrogenphosphate [cytosol] | several | - | 1154890.3.1728_58.peg | -
L-alanyl-L-aspartate transport via ABC system | L-alanyl-L-aspartate [extracellular space] + ATP [cytosol] + Water [cytosol] -> ADP [cytosol] + L-alanyl-L-aspartate [cytosol] + proton [cytosol] + hydrogenphosphate [cytosol] | several | - | SAG0214_RS115340 or (SAG0214_RS115330 or SAG0214_RS117225) or (SAG0214_RS117230 or SAG0214_RS115335) or (SAG0214_RS111055 or SAG0214_RS115320) | -
L-alanyl-L-glutamine transport via ABC system | L-alanyl-L-glutamine [extracellular space] + ATP [cytosol] + Water [cytosol] -> ADP [cytosol] + L-alanyl-L-glutamine [cytosol] + proton [cytosol] + hydrogenphosphate [cytosol] | several | - | SAG0214_RS115340 or (SAG0214_RS117225 or SAG0214_RS115330) or (SAG0214_RS115335 or SAG0214_RS117230) or (SAG0214_RS115320 or SAG0214_RS111055) | -
L-alanyl-L-glutamate transport via ABC system | L-alanyl-L-glutamate [extracellular space] + ATP [cytosol] + Water [cytosol] -> ADP [cytosol] + L-alanyl-L-glutamate [cytosol] + proton [cytosol] + hydrogenphosphate [cytosol] | several | - | SAG0214_RS115340 or (SAG0214_RS115330 or SAG0214_RS117225) or (SAG0214_RS115335 or SAG0214_RS117230) or (SAG0214_RS111055 or SAG0214_RS115320) | -
L-alanylglycine transport via ABC system | L-alanylglycine [extracellular space] + ATP [cytosol] + Water [cytosol] -> ADP [cytosol] + L-alanylglycine [cytosol] + proton [cytosol] + hydrogenphosphate [cytosol] | several | - | SAG0214_RS115340 or (SAG0214_RS115330 or SAG0214_RS117225) or (SAG0214_RS115335 or SAG0214_RS117230) or (SAG0214_RS115320 or SAG0214_RS111055) | -
L-alanyl-L-histidine transport via ABC system | L-alanyl-L-histidine [extracellular space] + ATP [cytosol] + Water [cytosol] -> ADP [cytosol] + L-alanyl-L-histidine [cytosol] + proton [cytosol] + hydrogenphosphate [cytosol] | several | - | SAG0214_RS115340 or (SAG0214_RS117225 or SAG0214_RS115330) or (SAG0214_RS115335 or SAG0214_RS117230) or (SAG0214_RS111055 or SAG0214_RS115320) | -
L-alanyl-L-leucine transport via ABC system | L-alanyl-L-leucine [extracellular space] + ATP [cytosol] + Water [cytosol] -> ADP [cytosol] + L-alanyl-L-leucine [cytosol] + proton [cytosol] + hydrogenphosphate [cytosol] | several | - | SAG0214_RS115340 or (SAG0214_RS117225 or SAG0214_RS115330) or (SAG0214_RS117230 or SAG0214_RS115335) or (SAG0214_RS115320 or SAG0214_RS111055) | -
L-alanyl-L-threonine transport via ABC system | L-alanyl-L-threonine [extracellular space] + ATP [cytosol] + Water [cytosol] -> ADP [cytosol] + L-alanyl-L-threonine [cytosol] + proton [cytosol] + hydrogenphosphate [cytosol] | several | - | SAG0214_RS115340 or (SAG0214_RS117225 or SAG0214_RS115330) or (SAG0214_RS117230 or SAG0214_RS115335) or (SAG0214_RS115320 or SAG0214_RS111055) | -
L-Alanine Reversible Transport via Proton Symport | L-alanine [extracellular space] + proton [extracellular space] <-> L-alanine [cytosol] + proton [cytosol] | several | - | - | -
transport of D-Glucuronate 4-Hydroxyalprazolam Glucuronide | 4-Hydroxyalprazolam Glucuronide [extracellular space] -> 4-Hydroxyalprazolam Glucuronide [cytosol] | several | - | 1154890.3.1788_58.peg | -
beta-glucuronidase reaction product export 4-Hydroxyalprazolam | 4-Hydroxyalprazolam [cytosol] -> 4-Hydroxyalprazolam [extracellular space] | several | - | - | -
transport of D-Glucuronate Alpha-Hydroxyalprazolam Glucuronide | Alpha-Hydroxyalprazolam Glucuronide [extracellular space] -> Alpha-Hydroxyalprazolam Glucuronide [cytosol] | several | - | 1154890.3.1788_58.peg | -
beta-glucuronidase reaction product export Alpha-Hydroxyalprazolam | Alpha-Hydroxyalprazolam [cytosol] -> Alpha-Hydroxyalprazolam [extracellular space] | several | - | - | -
transport of D-Glucuronate Desmethylalfentanil Glucuronide (AM14 Glucuronide) | Desmethylalfentanil Glucuronide (AM14 Glucuronide) [extracellular space] -> Desmethylalfentanil Glucuronide (AM14 Glucuronide) [cytosol] | several | - | 1154890.3.1788_58.peg | -
beta-glucuronidase reaction product export Desmethylalfentanil (AM14) | Desmethylalfentanil (AM14) [cytosol] -> Desmethylalfentanil (AM14) [extracellular space] | several | - | - | -
beta-glucuronidase reaction product export AM1c (cyclosporine) | AM1c (cyclosporine) [cytosol] -> AM1c (cyclosporine) [extracellular space] | several | - | - | -
transport of D-Glucuronate AM1c-glucuronide (cyclosporine) | AM1c-glucuronide (cyclosporine) [extracellular space] -> AM1c-glucuronide (cyclosporine) [cytosol] | several | - | 1154890.3.1788_58.peg | -
transport of D-Glucuronate N-(4-Hydroxyphenyl)Propanamide Glucuronide (AM5 Glucuronide) | N-(4-Hydroxyphenyl)Propanamide Glucuronide (AM5 Glucuronide) [extracellular space] -> N-(4-Hydroxyphenyl)Propanamide Glucuronide (AM5 Glucuronide) [cytosol] | several | - | 1154890.3.1788_58.peg | -
beta-glucuronidase reaction product export N-(4-Hydroxyphenyl)Propanamide (AM5) | N-(4-Hydroxyphenyl)Propanamide (AM5) [cytosol] -> N-(4-Hydroxyphenyl)Propanamide (AM5) [extracellular space] | several | - | - | -
transport of D-Glucuronate Desmethylnoralfentanil Glucuronide (AM6 Glucuronide) | Desmethylnoralfentanil Glucuronide (AM6 Glucuronide) [extracellular space] -> Desmethylnoralfentanil Glucuronide (AM6 Glucuronide) [cytosol] | several | - | 1154890.3.1788_58.peg | -
beta-glucuronidase reaction product export Desmethylnoralfentanil (AM6) | Desmethylnoralfentanil (AM6) [cytosol] -> Desmethylnoralfentanil (AM6) [extracellular space] | several | - | - | -
transport of D-Glucuronate Carboxylamiodarone Glucuronide (M19) | Carboxylamiodarone Glucuronide (M19) [extracellular space] -> Carboxylamiodarone Glucuronide (M19) [cytosol] | several | - | 1154890.3.1788_58.peg | -
beta-glucuronidase reaction product export Carboxylamiodarone (M12) | Carboxylamiodarone (M12) [cytosol] -> Carboxylamiodarone (M12) [extracellular space] | several | - | - | -
transport of D-Glucuronate Amiodarone Glucuronide (M16) | Amiodarone Glucuronide (M16) [extracellular space] -> Amiodarone Glucuronide (M16) [cytosol] | several | - | 1154890.3.1788_58.peg | -
beta-glucuronidase reaction product export Amiodarone | Amiodarone [cytosol] -> Amiodarone [extracellular space] | several | - | - | -
transport of D-Glucuronate Amantadine M6 Glucuronide | Amantadine M6 Glucuronide [extracellular space] -> Amantadine M6 Glucuronide [cytosol] | several | - | 1154890.3.1788_58.peg | -
beta-glucuronidase reaction product export Oxidation Product Of M3 M6 | Oxidation Product Of M3 M6 [cytosol] -> Oxidation Product Of M3 M6 [extracellular space] | several | - | - | -
transport of D-Glucuronate 4-Aminobenzoylglycine Glucuronide | 4-Aminobenzoylglycine Glucuronide [extracellular space] -> 4-Aminobenzoylglycine Glucuronide [cytosol] | several | - | 1154890.3.1788_58.peg | -
beta-glucuronidase reaction product export 4-Aminobenzoylglycine | 4-Aminobenzoylglycine [cytosol] -> 4-Aminobenzoylglycine [extracellular space] | several | - | - | -
arbutin transport via PEP:Pyr PTS | Arbutin [extracellular space] + Phosphoenolpyruvate [cytosol] -> Arbutin 6-phosphate [cytosol] + Pyruvate [cytosol] | several | - | SAG0214_RS112955 and (SAG0214_RS113670 or SAG0214_RS112795) and (SAG0214_RS112795 or SAG0214_RS113670) and unknown gene and (SAG0214_RS113670 or SAG0214_RS112795) | -
L-arabinose transport via ABC system | L-arabinose [extracellular space] + ATP [cytosol] + Water [cytosol] -> ADP [cytosol] + L-arabinose [cytosol] + proton [cytosol] + hydrogenphosphate [cytosol] | several | 3.6.3.17 | SAG0214_RS117680 | -
L-arginine transport via ABC system | L-arginine [extracellular space] + ATP [cytosol] + Water [cytosol] -> ADP [cytosol] + L-arginine [cytosol] + proton [cytosol] + hydrogenphosphate [cytosol] | several | 3.6.3.21 | 1154890.3.1189_30.peg | -
Y+Lat2 Utilized Transport | L-arginine [extracellular space] + Ornithine [cytosol] <-> L-arginine [cytosol] + Ornithine [extracellular space] | several | - | 1154890.3.518.peg or 1154890.3.582.peg | -
L arginine transport in via proton symport | L-arginine [extracellular space] + proton [extracellular space] -> L-arginine [cytosol] + proton [cytosol] | several | - | - | -
arsenobetaine transport in via proton symport | Arsenobetaine [extracellular space] + proton [extracellular space] <-> Arsenobetaine [cytosol] + proton [cytosol] | several | - | SAG0214_RS111705 | -
L-aspartate reversible transport via proton symport | L-aspartate [extracellular space] + proton [extracellular space] <-> L-aspartate [cytosol] + proton [cytosol] | several | - | - | -
beta-glucuronidase reaction product export atorvastatin-acid | atorvastatin-acid [cytosol] -> atorvastatin-acid [extracellular space] | several | - | - | -
transport of D-Glucuronate atorvastatin-acyl-glucuronide / G2 | atorvastatin-acyl-glucuronide / G2 [extracellular space] -> atorvastatin-acyl-glucuronide / G2 [cytosol] | several | - | 1154890.3.1788_58.peg | -
transport of D-Glucuronate atorvastatin-ether-glucuronide -G1 | atorvastatin-ether-glucuronide -G1 [extracellular space] -> atorvastatin-ether-glucuronide -G1 [cytosol] | several | - | 1154890.3.1788_58.peg | -
transport of D-Glucuronate atorvastatin-lactone-ether-glucuronide / G3 | atorvastatin-lactone-ether-glucuronide / G3 [extracellular space] -> atorvastatin-lactone-ether-glucuronide / G3 [cytosol] | several | - | 1154890.3.1788_58.peg | -
beta-glucuronidase reaction product export atorvastatin-lactone | atorvastatin-lactone [cytosol] -> atorvastatin-lactone [extracellular space] | several | - | - | -
transport of D-Glucuronate Bis-(P-Hydroxy-Phenyl)-Pyridyl-2-Methane Glucuronide | Bis-(P-Hydroxy-Phenyl)-Pyridyl-2-Methane Glucuronide [extracellular space] -> Bis-(P-Hydroxy-Phenyl)-Pyridyl-2-Methane Glucuronide [cytosol] | several | - | 1154890.3.1788_58.peg | -
beta-glucuronidase reaction product export (Bis-(P-Hydroxyphenyl)-Pyridyl-2-Methane | (Bis-(P-Hydroxyphenyl)-Pyridyl-2-Methane [cytosol] -> (Bis-(P-Hydroxyphenyl)-Pyridyl-2-Methane [extracellular space] | several | - | - | -
beta-glucuronidase reaction product export BILR 355 | BILR 355 [cytosol] -> BILR 355 [extracellular space] | several | - | - | -
transport of D-Glucuronate BILR M10 | BILR M10 [extracellular space] -> BILR M10 [cytosol] | several | - | 1154890.3.1788_58.peg | -
transport of D-Glucuronate BILR M12 | BILR M12 [extracellular space] -> BILR M12 [cytosol] | several | - | 1154890.3.1788_58.peg | -
beta-glucuronidase reaction product export BILR M14 | BILR M14 [cytosol] -> BILR M14 [extracellular space] | several | - | - | -
transport of D-Glucuronate BILR M15 | BILR M15 [extracellular space] -> BILR M15 [cytosol] | several | - | 1154890.3.1788_58.peg | -
transport of D-Glucuronate BILR M16 | BILR M16 [extracellular space] -> BILR M16 [cytosol] | several | - | 1154890.3.1788_58.peg | -
beta-glucuronidase reaction product export BILR M7 | BILR M7 [cytosol] -> BILR M7 [extracellular space] | several | - | - | -
transport of D-Glucuronate Bosentan Glucuronide | Bosentan Glucuronide [extracellular space] -> Bosentan Glucuronide [cytosol] | several | - | 1154890.3.1788_58.peg | -
beta-glucuronidase reaction product export Bosentan | Bosentan [cytosol] -> Bosentan [extracellular space] | several | - | - | -
Biotin transport via ABC system | ATP [cytosol] + Biotin [extracellular space] + Water [cytosol] -> ADP [cytosol] + Biotin [cytosol] + proton [cytosol] + hydrogenphosphate [cytosol] | several | - | 1154890.3.917_16.peg | -
transport of D-Glucuronate Benzoic acid glucuronide | Benzoic Acid Glucuronide [extracellular space] -> Benzoic Acid Glucuronide [cytosol] | several | - | 1154890.3.1788_58.peg | -
beta-glucuronidase reaction product export Benzoate | benzoate [cytosol] -> benzoate [extracellular space] | several | - | - | -
Transport of D-Glucuronate (in),S-carboxy ibuprofen glucuronide | S-carboxy ibuprofen glucuronide [extracellular space] -> S-carboxy ibuprofen glucuronide [cytosol] | several | - | 1154890.3.1788_58.peg | -
beta-glucuronidase reaction product export,S-carboxy ibuprofen | S-carboxy ibuprofen [cytosol] -> S-carboxy ibuprofen [extracellular space] | several | - | - | -
Calcium transport via proton antiport, irreversible | calcium(2+) [extracellular space] + proton [cytosol] -> calcium(2+) [cytosol] + proton [extracellular space] | several | - | - | -
transport of D-Glucuronate Carbamazepine Glucuronide | Carbamazepine Glucuronide [extracellular space] -> Carbamazepine Glucuronide [cytosol] | several | - | 1154890.3.1788_58.peg | -
beta-glucuronidase reaction product export Carbamazepine | Carbamazepine [cytosol] -> Carbamazepine [extracellular space] | several | - | - | -
transport of D-Glucuronate CD6168 Glucuronide | CD6168 Glucuronide [extracellular space] -> CD6168 Glucuronide [cytosol] | several | - | 1154890.3.1788_58.peg | -
beta-glucuronidase reaction product export CD6168 | CD6168 [cytosol] -> CD6168 [extracellular space] | several | - | - | -
cellobiose transport via PEPPyr PTS | cellobiose [extracellular space] + Phosphoenolpyruvate [cytosol] -> 6-Phospho-beta-D-glucosyl-(1,4)-D-glucose [cytosol] + Pyruvate [cytosol] | several | - | (SAG0214_RS113895 and SAG0214_RS113885) or SAG0214_RS113890 | -
L-cysteinylglycine transport via ABC system | ATP [cytosol] + L-cysteinylglycine [extracellular space] + Water [cytosol] -> ADP [cytosol] + L-cysteinylglycine [cytosol] + proton [cytosol] + hydrogenphosphate [cytosol] | several | - | SAG0214_RS115340 or (SAG0214_RS115330 or SAG0214_RS117225) or (SAG0214_RS117230 or SAG0214_RS115335) or (SAG0214_RS111055 or SAG0214_RS115320) | -
transport of D-Glucuronate Chloramphenicol 3-Glucuronide | Chloramphenicol 3-Glucuronide [extracellular space] -> Chloramphenicol 3-Glucuronide [cytosol] | several | - | 1154890.3.1788_58.peg | -
choline transport via ABC system | ATP [cytosol] + Choline [extracellular space] + Water [cytosol] -> ADP [cytosol] + Choline [cytosol] + proton [cytosol] + hydrogenphosphate [cytosol] | several | - | SAG0214_RS114620 and SAG0214_RS114615 and SAG0214_RS114625 and SAG0214_RS114610 | -
Choline ABC transport | ATP [cytosol] + Choline sulfate [extracellular space] + Water [cytosol] -> ADP [cytosol] + Choline sulfate [cytosol] + proton [cytosol] + hydrogenphosphate [cytosol] | several | - | SAG0214_RS114615 and SAG0214_RS114620 and SAG0214_RS114610 and SAG0214_RS114625 | -
transport of D-Glucuronate Carboxycelecoxib Glucuronide | Carboxycelecoxib Glucuronide [extracellular space] -> Carboxycelecoxib Glucuronide [cytosol] | several | - | 1154890.3.1788_58.peg | -
beta-glucuronidase reaction product export Carboxycelecoxib | Carboxycelecoxib [cytosol] -> Carboxycelecoxib [extracellular space] | several | - | - | -
transport of D-Glucuronate Celecoxib Glucuronide | Celecoxib Glucuronide [extracellular space] -> Celecoxib Glucuronide [cytosol] | several | - | 1154890.3.1788_58.peg | -
beta-glucuronidase reaction product export Celecoxib | Celecoxib [cytosol] -> Celecoxib [extracellular space] | several | - | - | -
beta-glucuronidase reaction product export Clopidogrel Carboxylic Acid | Clopidogrel Carboxylic Acid [cytosol] -> Clopidogrel Carboxylic Acid [extracellular space] | several | - | - | -
transport of D-Glucuronate Clopidogrel Acyl-Beta-D-Glucuronide | Clopidogrel Acyl-Beta-D-Glucuronide [extracellular space] -> Clopidogrel Acyl-Beta-D-Glucuronide [cytosol] | several | - | 1154890.3.1788_58.peg | -
CO2 Transporter via Diffusion | Carbon dioxide [extracellular space] <-> Carbon dioxide [cytosol] | several | - | - | -
cobalt transport in/out via permease (no H+) | Co2+ [cytosol] <-> Co2+ [extracellular space] | several | - | SAG0214_RS119510 or SAG0214_RS116510 or SAG0214_RS113210 | -
L-carnitine transport via ABC system | ATP [cytosol] + L-Carnitine [extracellular space] + Water [cytosol] -> ADP [cytosol] + L-Carnitine [cytosol] + proton [cytosol] + hydrogenphosphate [cytosol] | several | - | SAG0214_RS114620 and SAG0214_RS114615 and SAG0214_RS114610 and SAG0214_RS114625 | -
beta-glucuronidase reaction product export cerivastatin-M1 | cerivastatin-M1 [cytosol] -> cerivastatin-M1 [extracellular space] | several | - | - | -
beta-glucuronidase reaction product export cerivastatin-M23 | cerivastatin-M23 [cytosol] -> cerivastatin-M23 [extracellular space] | several | - | - | -
transport of D-Glucuronate cerivastatin-M1-glucuronide | cerivastatin-M1-glucuronide [extracellular space] -> cerivastatin-M1-glucuronide [cytosol] | several | - | 1154890.3.1788_58.peg | -
transport of D-Glucuronate cerivastatin-M23-glucuronide | cerivastatin-M23-glucuronide [extracellular space] -> cerivastatin-M23-glucuronide [cytosol] | several | - | 1154890.3.1788_58.peg | -
L-cysteine transport via ABC system | ATP [cytosol] + L-cysteine [extracellular space] + Water [cytosol] -> ADP [cytosol] + L-cysteine [cytosol] + proton [cytosol] + hydrogenphosphate [cytosol] | several | 3.6.3.21 | 1154890.3.134_19.peg or 1154890.3.1501_20.peg or 1154890.3.1502_19.peg | -
transport of D-Glucuronate Deaminated Amiodarone Glucuronide (M14) | Deaminated Amiodarone Glucuronide (M14) [extracellular space] -> Deaminated Amiodarone Glucuronide (M14) [cytosol] | several | - | 1154890.3.1788_58.peg | -
beta-glucuronidase reaction product export Deaminated Amiodarone (M5) | Deaminated Amiodarone (M5) [cytosol] -> Deaminated Amiodarone (M5) [extracellular space] | several | - | - | -
diacetyl transport out via proton antiport | Diacetyl [cytosol] + proton [extracellular space] -> Diacetyl [extracellular space] + proton [cytosol] | several | - | - | -
M-diaminopimelic acid ABC transport | meso-2,6-Diaminoheptanedioate [extracellular space] + ATP [cytosol] + Water [cytosol] -> meso-2,6-Diaminoheptanedioate [cytosol] + ADP [cytosol] + proton [cytosol] + hydrogenphosphate [cytosol] | several | - | - | -
transport of D-Glucuronate Diclofenac Acyl Glucuronide | Diclofenac Acyl Glucuronide [extracellular space] -> Diclofenac Acyl Glucuronide [cytosol] | several | - | 1154890.3.1788_58.peg | -
beta-glucuronidase reaction product export Diclofenac | Diclofenac [cytosol] -> Diclofenac [extracellular space] | several | - | - | -
transport of D-Glucuronate Di-N-Desethylamiodarone Glucuronide Conjugate (DDEA_Glc) | Di-N-Desethylamiodarone Glucuronide Conjugate (DDEA_Glc) [extracellular space] -> Di-N-Desethylamiodarone Glucuronide Conjugate (DDEA_Glc) [cytosol] | several | - | 1154890.3.1788_58.peg | -